One subsystem of C_beijerinckii_13821 (DriesClose/Validation-PaRMMoSaHN), a genome-scale metabolic model of an organism or community that the file does not name: 3 reactions and 3 genes.

- ATP + Sulfate <-> PPi + APS in the cytosol. ATP:sulfate adenylyltransferase (EC 2.7.7.4), encoded by EGBHEG_10455 and EGBHEG_10460.
- APS + FADH2 -> 2 H+ + AMP + FAD + Sulfite in the cytosol. AMP,sulfite:acceptor oxidoreductase (adenosine-5'-phosphosulfate-forming) (EC 1.8.99.2), encoded by EGBHEG_10445.
- ATP + Selenate -> PPi + H+ + Adenylylselenate in the cytosol. ATP:selenate adenylyltransferase (EC 2.7.7.4), encoded by EGBHEG_10455 and EGBHEG_10460.

Subsystem: dissimilatory sulfate reduction I (to hydrogen sufide))